109328.8 (emmamglass/ProbioticsAndWomensHealth): Glycerolipid metabolism
Organism: Leptotrichia trevisanii
8 reactions and 10 genes.
The model file names no subsystems; reactions are grouped by the subsystem or pathway that their identifiers have in BiGG, VMH, KEGG or MetaCyc, so a group may be only a fragment of its pathway.
Gene identifiers with a prefix, such as len:LEP3755_58470, appear to be sequence matches in KEGG and can belong to other species.

1. ATP:1,2-diacylglycerol 3-phosphotransferase (rxn06139_c), EC 2.7.1.107
   1,2-Diacyl-sn-glycerol + ATP <-> 1,2-diacyl-sn-glycerol 3-phosphate + ADP + H+  (cytosol)
   Genes: len:LEP3755_58470 or apr:Apre_0330 or lte:JMUB4039_0341 or lte:JMUB4039_0526

2. UDPglucose:1,2-diacylglycerol 3-D-glucosyltransferase (rxn06219_c), EC 2.4.1.157, 2.4.1.336
   UDP-glucose + 1,2-Diacyl-sn-glycerol <-> Glcbeta1->3acyl2Gro + UDP  (cytosol)
   Genes: mpz:Marpi_0366

3. Diacylglycerol Acylhydrolase (rxn15536_c), EC 3.1.1.3, 3.1.1.79
   H2O + 1,2-Diacyl-sn-glycerol <-> Carboxylic acid + H+ + Glyceride  (cytosol)
   Genes: lgo:JCM16774_1809

4. Monoacylglycerol Acylhydrolase (rxn15667_c), EC 3.1.1.23, 3.1.1.79
   Glyceride + H2O <-> Carboxylic acid + Glycerol + H+  (cytosol)
   Genes: pob:LPB03_09055

5. ATP:glycerol 3-phosphotransferase (rxn00615_c), EC 2.7.1.30
   ATP + Glycerol <-> ADP + H+ + Glycerol-3-phosphate  (cytosol)
   Genes: lte:JMUB4039_1863

6. Sn-Glycerol-3-Phosphate Phosphohydrolase (rxn00610_c), EC 3.1.3.21
   Glycerol-3-phosphate + H2O -> Glycerol + Phosphate  (cytosol)
   Genes: vpn:A21D_00453

7. Glycerol:Nad+ 2-Oxidoreductase (rxn00762_c), EC 1.1.1.6
   NAD + Glycerol <-> NADH + H+ + Glycerone  (cytosol)
   Genes: lte:JMUB4039_1635

8. Triacylglycerol acylhydrolase (rxn15315_c), EC 3.1.1.3
   Triglyceride + H2O <-> 1,2-Diacyl-sn-glycerol + H+ + Fatty acid  (cytosol)
   Genes: lgo:JCM16774_1809